Pentose phosphate pathway in Salmonella enterica subsp enterica serovar Agona str 12 A 06
Subsystem of AGORA2 Salmonella enterica subsp enterica serovar Agona str 12 A 06, a genome-scale metabolic model of Salmonella enterica subsp enterica serovar Agona str 12 A 06, version 2.01. It holds 30 reactions and 54 genes.

- 5-Dehydro-D-gluconate + H+ + NADPH ⇌ D-gluconate + NADP+ in the cytosol. 5-dehydro-D-gluconate reductase (EC 1.1.1.69), encoded by (SA12_RS10760 or SA12_RS20830) or (WP_000125688.1 or WP_000998688.1).
- Gluconolactone + H2O ⇌ D-gluconate + H+ in the cytosol. D-Glucono-1,5-lactone lactonohydrolase (EC 3.1.1.17), encoded by WP_000210991.1.
- D-gluconate → 2-Dehydro-3-deoxy-D-gluconate + H2O in the cytosol. Gluconate dehydratase (EC 4.2.1.39), encoded by WP_001273722.1 or SA12_RS08135.
- ATP + D-gluconate → 6-Phospho-D-gluconate + ADP + H+ in the cytosol. gluconokinase (EC 2.7.1.12), encoded by (WP_000108340.1 or SA12_RS08940 or SA12_RS20820) or (WP_000108340.1 or SA12_RS08940 or SA12_RS20820).
- 6-Phospho-D-gluconate → 2-Dehydro-3-deoxy-D-gluconate 6-phosphate + H2O in the cytosol. 6-phosphogluconate dehydratase (EC 4.2.1.12), encoded by 1265612.3.2496_2.peg.
- 2-Dehydro-3-deoxy-D-gluconate 6-phosphate → Glyceraldehyde 3-phosphate + Pyruvate in the cytosol. 2-dehydro-3-deoxy-phosphogluconate aldolase (EC 4.1.2.14), no gene assigned.
- Glyceraldehyde 3-phosphate + Sedoheptulose 7-phosphate ⇌ D-Erythrose 4-phosphate + D-Fructose 6-phosphate in the cytosol. Transaldolase (EC 2.2.1.2), encoded by 1265612.3.1930_41.peg or 1265612.3.2703_41.peg.
- Sedoheptulose 1,7-bisphosphate ⇌ Dihydroxyacetone phosphate + D-Erythrose 4-phosphate in the cytosol. Sedoheptulose 1,7-bisphosphate D-glyceraldehyde-3-phosphate-lyase (EC 4.1.2.13), encoded by SA12_RS04600 or SA12_RS18175.
- D-Erythrose 4-phosphate + D-xylulose 5-phosphate(2-) ⇌ D-Fructose 6-phosphate + Glyceraldehyde 3-phosphate in the cytosol. Transketolase (EC 2.2.1.1), encoded by 1265612.3.166_44.peg or 1265612.3.167_43.peg or 1265612.3.1931_42.peg or 1265612.3.936_42.peg.
- H+ + Thiamine diphosphate + D-xylulose 5-phosphate(2-) ⇌ alpha,beta-Dihydroxyethyl-ThDP + Glyceraldehyde 3-phosphate in the cytosol. D-xylulose-5-phosphate:thiamin diphosphate glycolaldehydetransferase, encoded by WP_000006778.1.
- alpha-D-Ribose 5-phosphate + D-xylulose 5-phosphate(2-) ⇌ Glyceraldehyde 3-phosphate + Sedoheptulose 7-phosphate in the cytosol. Transketolase (EC 2.2.1.1), encoded by 1265612.3.166_44.peg or 1265612.3.167_43.peg or 1265612.3.1931_42.peg or 1265612.3.936_42.peg.
- ATP + Sedoheptulose 7-phosphate → ADP + H+ + Sedoheptulose 1,7-bisphosphate in the cytosol. ATPSedoheptulose 7-phosphate 1-phosphotransferase (EC 2.7.1.11), encoded by SA12_RS19050.
- 6-Phospho-D-gluconate + NADP+ → CO2 + NADPH + D-ribulose 5-phosphate(2-) in the cytosol. Phosphogluconate Dehydrogenase (EC 1.1.1.351, 1.1.1.44), encoded by 1265612.3.3669_18.peg.
- D-ribulose 5-phosphate(2-) ⇌ D-xylulose 5-phosphate(2-) in the cytosol. Ribulose 5-Phosphate 3-Epimerase (EC 5.1.3.1), encoded by (WP_000816286.1 or SA12_RS19440 or SA12_RS22545) or (SA12_RS17875 or WP_001747576.1).
- alpha-D-Ribose 5-phosphate ⇌ D-ribulose 5-phosphate(2-) in the cytosol. Ribose-5-Phosphate Isomerase (EC 5.3.1.6), encoded by SA12_RS04575 or WP_000189741.1.
- ATP + 2-deoxy-D-ribose → 2-deoxy-D-ribose 5-phosphate(2-) + ADP + H+ in the cytosol. Deoxyribokinase (EC 2.7.1.15), encoded by SA12_RS07625 or WP_001520529.1 or WP_000844730.1 or WP_000350272.1 or SA12_RS20490.
- 2-deoxy-D-ribose 5-phosphate(2-) → Acetaldehyde + Glyceraldehyde 3-phosphate in the cytosol. Deoxyribose-Phosphate Aldolase (EC 4.1.2.4), no gene assigned.
- 2-Deoxy-D-ribose 1-phosphate ⇌ 2-deoxy-D-ribose 5-phosphate(2-) in the cytosol. 2-Deoxy-D-Ribose 1-Phosphate 1, 5-Phosphomutase Ec:5.4.2.7, encoded by (WP_000816454.1 or SA12_RS13340) or SA12_RS06765.
- D-Glucose 6-phosphate + NADP+ → 6-phospho-D-glucono-1,5-lactone + H+ + NADPH in the cytosol. glucose 6-phosphate dehydrogenase, encoded by SA12_RS12125 or (WP_000240837.1 or WP_000301711.1).
- 6-phospho-D-glucono-1,5-lactone + H2O → 6-Phospho-D-gluconate + H+ in the cytosol. 6-Phosphogluconolactonase (EC 3.1.1.31), encoded by 1265612.3.4528_32.peg.
- D-glucose [periplasm] + H2O [periplasm] + Ubiquinone-8 [cytosol] → D-gluconate [periplasm] + H+ [periplasm] + Ubiquinol-8 [cytosol]. Glucose dehydrogenase (ubiquinone-8 as acceptor), periplasmatic, no gene assigned.
- Sedoheptulose + ATP ⇌ Sedoheptulose 1-phosphate + ADP + H+ in the cytosol. ATP:Sedoheptulose 1-Phosphotransferase (EC 2.7.1.3), encoded by SA12_RS19205.
- 5-Dehydro-D-gluconate + H+ + NADH ⇌ L-Idonate + NAD+ in the cytosol. L-idonate 5-dehydrogenase (EC 1.1.1.264), encoded by (SA12_RS10770 or WP_001131634.1 or WP_000453362.1 or SA12_RS20825) or (SA12_RS10770 or WP_001131634.1 or SA12_RS20825 or WP_000453362.1).
- 5-Dehydro-D-gluconate + H+ + NADPH → L-Idonate + NADP+ in the cytosol. L-indonate 5-dehydrogenase (NADP) (EC 1.1.1.264), encoded by (WP_000453362.1 or SA12_RS20825 or SA12_RS10770 or WP_001131634.1) or (WP_001131634.1 or SA12_RS10770 or WP_000453362.1 or SA12_RS20825).
- alpha-D-Ribose 1-phosphate ⇌ alpha-D-Ribose 5-phosphate in the cytosol. Phosphopentomutase (EC 5.4.2.-, 5.4.2.2, 5.4.2.7), encoded by (SA12_RS13340 or WP_000816454.1) or SA12_RS06765.
- ATP + alpha-D-Ribose 5-phosphate ⇌ AMP + H+ + 5-Phospho-alpha-D-ribose 1-diphosphate in the cytosol. Phosphoribosylpyrophosphate Synthetase (EC 2.7.6.1), encoded by (SA12_RS11585 or WP_001518537.1) or WP_000226841.1.
- ATP + D-ribose → ADP + H+ + alpha-D-Ribose 5-phosphate in the cytosol. Ribokinase (EC 2.7.1.15), encoded by SA12_RS07625 or WP_001520529.1 or WP_000350272.1 or WP_000844730.1 or SA12_RS20490.
- ATP + D-ribulose → ADP + H+ + D-ribulose 5-phosphate(2-) in the cytosol. D-Ribulokinase (EC 2.7.1.47), encoded by (WP_000951827.1 or SA12_RS05565) or (WP_001182167.1 or SA12_RS18205).
- ATP + L-Ribulose → ADP + H+ + L-Ribulose 5-phosphate in the cytosol. L-ribulokinase (L-ribulose) (EC 2.7.1.16), encoded by SA12_RS05565 or WP_000951827.1.
- ATP + D-xylulose → ADP + H+ + D-xylulose 5-phosphate(2-) in the cytosol. Xylulokinase (EC 2.7.1.17), encoded by SA12_RS08335.

Genes: SA12_RS10760, SA12_RS20830, WP_000125688.1, WP_000998688.1, SA12_RS07625, WP_001520529.1, WP_000844730.1, WP_000350272.1, SA12_RS20490, 1265612.3.2496_2.peg, SA12_RS04600, SA12_RS18175, WP_000210991.1, SA12_RS12125, WP_000240837.1, WP_000301711.1, WP_001273722.1, SA12_RS08135, 1265612.3.3669_18.peg, WP_000108340.1, SA12_RS08940, SA12_RS20820, SA12_RS19205, SA12_RS10770, WP_001131634.1, WP_000453362.1, SA12_RS20825, SA12_RS19050, 1265612.3.4528_32.peg, SA12_RS13340, WP_000816454.1, SA12_RS06765, SA12_RS11585, WP_001518537.1, WP_000226841.1, WP_000951827.1, SA12_RS05565, WP_001182167.1, SA12_RS18205, WP_000816286.1, SA12_RS19440, SA12_RS22545, SA12_RS17875, WP_001747576.1, SA12_RS04575, WP_000189741.1, 1265612.3.1930_41.peg, 1265612.3.2703_41.peg, WP_000006778.1, 1265612.3.166_44.peg, 1265612.3.167_43.peg, 1265612.3.1931_42.peg, 1265612.3.936_42.peg, SA12_RS08335